Path2Models BMID000000142264: Galactose metabolism
Organism: Helicobacter pylori 2018
5 reactions and 4 genes.
The model assigns no subsystems; reactions are grouped by the KEGG pathway of their KEGG reaction, so a group may be only a fragment of its pathway. Arrows are two-way because the pipeline did not curate directions.

1. alpha-D-Glucose 1-phosphate 1,6-phosphomutase (MNXR34277_i), EC 5.4.2.10, 5.4.2.2, 5.4.2.5, 5.4.2.6, 5.4.2.8
   alpha-D-glucose 6-phosphate(2-) <=> alpha-D-glucose 1-phosphate(2-)  (intracellular)
   Genes: hp2018_1238
   KEGG R00959

2. UTP:alpha-D-glucose-1-phosphate uridylyltransferase (MNXR37123_i), EC 2.7.7.9
   H(+) + diphosphate(3-) + UDP-D-glucose(2-) <=> H(+) + UTP (3-) + alpha-D-glucose 1-phosphate(2-)  (intracellular)
   Genes: hp2018_0637
   KEGG R00289

3. ATP:alpha-D-glucose 6-phosphotransferase (MNXR14890_i), EC 2.7.1.1, 2.7.1.2
   H(+) + alpha-D-glucose 6-phosphate(2-) + ADP <=> ATP + alpha-D-glucose  (intracellular)
   Genes: hp2018_1058
   KEGG R01786

4. alpha-D-Glucose 6-phosphate phosphohydrolase (MNXR14892_i), EC 3.1.3.9
   H2O + alpha-D-glucose 6-phosphate(2-) <=> phosphate + alpha-D-glucose  (intracellular)
   Genes: hp2018_1058
   KEGG R01788

5. UDP-glucose 4-epimerase (MNXR55998_i), EC 5.1.3.2
   UDP-D-glucose(2-) <=> UDP-alpha-D-galactose  (intracellular)
   Genes: hp2018_1050
   KEGG R00291

Genes: hp2018_1238, hp2018_1058, hp2018_0637, hp2018_1050